MD2 (SystemsBioinformatics/pub-data): Cofactor and Prosthetic Group Biosynthesis
Organism: Lactiplantibacillus plantarum WCFS1
12 reactions and 10 genes.

1. Hydroxyethylthiazole kinase (HETZK), EC 2.7.1.50
   4-Methyl-5-(2-hydroxyethyl)-thiazole + ATP -> 4-Methyl-5-(2-phosphoethyl)-thiazole + ADP + H+  (cytosol)
   Genes: lp_0113 [lp_0113_LLMG_RS06145]
   KEGG R04448; MetaNetX MNXR100611

2. Glutathione oxidoreductase (GTHOr), EC 1.8.1.7
   Oxidized glutathione + H+ + NADPH -> 2 Reduced glutathione + NADP+  (cytosol)
   Genes: lp_0369 [lp_0369_LLMG_RS08560]
   KEGG R00115; MetaNetX MNXR100098 Closed in the default model.

3. NAD synthase (nh3) (NADS1), EC 6.3.1.5, 6.3.5.1
   ATP + Deamino-NAD+ + Ammonium -> AMP + H+ + NAD+ + Diphosphate  (cytosol)
   Genes: lp_0566 [lp_0566_LLMG_RS07415]
   KEGG R00189; MetaNetX MNXR101897

4. Thiamine diphosphokinase (TMDPK), EC 2.7.6.2
   ATP + Thiamin -> AMP + H+ + Thiamine diphosphate  (cytosol)
   Genes: lp_1622 [lp_1622_LLMG_RS10075]
   KEGG R00619; MetaNetX MNXR104886

5. Pantothenate kinase (PNTK), EC 2.7.1.33
   ATP + (R)-Pantothenate -> D-4'-Phosphopantothenate + ADP + H+  (cytosol)
   Genes: lp_0913 [lp_0913_LLMG_RS05370]
   KEGG R03018; MetaNetX MNXR103050

6. Phosphopantothenate-cysteine ligase (PPNCL2), EC 6.3.2.5
   D-4'-Phosphopantothenate + CTP + L-Cysteine -> N-((R)-4-Phosphopantothenoyl)-L-cysteine + CMP + H+ + Diphosphate  (cytosol)
   Genes: lp_1614 [lp_1614_SA_RS05985]
   KEGG R04231; MetaNetX MNXR103119

7. Phosphopantothenoylcysteine decarboxylase (PPCDC), EC 4.1.1.36
   N-((R)-4-Phosphopantothenoyl)-L-cysteine + H+ -> CO2 + Pantetheine 4'-phosphate  (cytosol)
   Genes: lp_1614 [lp_1614_SA_RS05985]
   KEGG R03269; MetaNetX MNXR103098

8. Hydroxymethylpyrimidine kinase (ATP) (HMPK1), EC 2.7.1.49
   4-Amino-5-hydroxymethyl-2-methylpyrimidine + ATP -> 4-Amino-2-methyl-5-phosphomethylpyrimidine + ADP + H+  (cytosol)
   Genes: lp_0114 [lp_0114_LLMG_RS06150]
   KEGG R03471; MetaNetX MNXR100664

9. Dimethylallyltranstransferase (DMATT), EC 2.5.1.1
   Dimethylallyl diphosphate + Isopentenyl diphosphate -> Geranyl diphosphate + Diphosphate  (cytosol)
   Genes: lp_1602 [lp_1602_LLMG_RS08500]
   KEGG R01658; MetaNetX MNXR97512

10. Geranyltranstransferase (GRTT), EC 2.5.1.10
   Geranyl diphosphate + Isopentenyl diphosphate -> Farnesyl diphosphate + Diphosphate  (cytosol)
   Genes: lp_1602 [lp_1602_LLMG_RS08500]
   KEGG R02003; MetaNetX MNXR99634

11. Adenosylcobyric acid synthase (glutamine-hydrolysing) (ADCYRS), EC 6.3.5.10
   Adenosyl cobyrinate diamide + 4 ATP + 4 L-Glutamine + 4 H2O -> Adenosyl-cobyric acid + 4 ADP + 4 L-Glutamate + 4 H+ + 4 Phosphate  (cytosol)
   Genes: lp_2382 [lp_2382_SA_RS09800]
   MetaNetX MNXR95441

12. 6-hydroxymethyl-dihydropterin pyrophosphokinase (HPPK2), EC 2.7.6.3
   6-hydroxymethyl dihydropterin + ATP -> 6-hydroxymethyl-dihydropterin pyrophosphate + AMP + H+  (cytosol)
   Genes: lp_3298 [lp_3298_SA_RS02725]
   KEGG R03503; MetaNetX MNXR100694